One subsystem of AGORA 1.03 Clostridium citroniae WAL-17108, a genome-scale metabolic model of Clostridium citroniae WAL-17108: 11 reactions and 19 genes.

reaction | equation | compartment | EC | gene rule | PMID
Formate Dehydrogenase | Formate + NAD+ → CO2 + NADH | cytosol | 1.2.1.2 | g.27477.CDS.5637 | -
Glycoaldehyde:CO2 ligase | CO2 + glycolaldehyde → H+ + 3-hydroxypyruvate | cytosol | - | g.27477.CDS.14 or g.27477.CDS.5161 or g.27477.CDS.1812 | -
glyoxalate carboligase | 2 glyoxylate + H+ → 2-Hydroxy-3-oxopropanoate + CO2 | cytosol | 4.1.1.47 | g.27477.CDS.4102 or g.27477.CDS.410 | -
tartronate semialdehyde reductase | 2-Hydroxy-3-oxopropanoate + H+ + NADH ⇌ D-glycerate + NAD+ | cytosol | 1.1.1, 1.1.1.60 | (g.27477.CDS.2729 or g.27477.CDS.2882 or g.27477.CDS.4406 or g.27477.CDS.3144 or g.27477.CDS.175) or (g.27477.CDS.2882 or g.27477.CDS.4406 or g.27477.CDS.2729 or g.27477.CDS.175 or g.27477.CDS.3144) | -
Glycerate Kinase | ATP + D-glycerate → D-Glycerate 2-phosphate + ADP + H+ | cytosol | 2.7.1.165, 2.7.1.31 | g.27477.CDS.374 | -
tartronate semialdehyde reductase, NADP | 2-Hydroxy-3-oxopropanoate + H+ + NADPH → D-glycerate + NADP+ | cytosol | - | (g.27477.CDS.4406 or g.27477.CDS.2882 or g.27477.CDS.2729 or g.27477.CDS.175 or g.27477.CDS.3144) or (g.27477.CDS.3144 or g.27477.CDS.175 or g.27477.CDS.2729 or g.27477.CDS.4406 or g.27477.CDS.2882) | -
Glycolate dehydrogenase (NAD) | glyoxylate + H+ + NADH → glycolate + NAD+ | cytosol | 1.1.1.26, 1.1.1.29, 1.1.1.79 | (g.27477.CDS.4645 and g.27477.CDS.4645) or g.27477.CDS.4645 | -
Glycolate Dehydrogenase (NADP) | glyoxylate + H+ + NADPH → glycolate + NADP+ | cytosol | 1.1.1.79 | g.27477.CDS.4645 and g.27477.CDS.4645 | -
lacaldehyde reductase (S-propane-1,2-diol forming) | H+ + (S)-lactaldehyde + NADH ⇌ (S)-propane-1,2-diol + NAD+ | cytosol | 1.1.1.77 | g.27477.CDS.1859 or g.27477.CDS.1859 | -
Phosphoglycolate Phosphatase | 2-phosphonatoglycolate(3-) + H2O → glycolate + phosphate | cytosol | 3.1.3.18 | g.27477.CDS.981 or g.27477.CDS.5511 | -
L(+)-tartrate dehydratase | L-tartrate → H2O + Oxaloacetate | cytosol | 4.2.1.32 | (g.27477.CDS.2054 or g.27477.CDS.2890) or g.27477.CDS.2363 | -

Subsystem: Glyoxylate and dicarboxylate metabolism